One subsystem of Path2Models BMID000000140707, a genome-scale metabolic model of Pyrococcus yayanosii (strain CH1 / JCM 16557): 2 reactions and 2 genes.
The model assigns no subsystems; reactions are grouped by the KEGG pathway of their KEGG reaction, so a group may be only a fragment of its pathway. Arrows are two-way because the pipeline did not curate directions.

1. Acetyl-CoA:acetyl-CoA C-acetyltransferase, EC 2.3.1.16, 2.3.1.9
   CoA + acetoacetyl-CoA(4-) ⇌ 2 acetyl-CoA(4-)  (intracellular)
   Genes: PYCH_RS00190
   KEGG R00238

2. Indole-3-acetamide amidohydrolase, EC 3.5.1.4
   H2O + indole-3-acetamide ⇌ NH4(+) + indole-3-acetate  (intracellular)
   Genes: PYCH_RS03435
   KEGG R03096

Subsystem: Tryptophan metabolism